One subsystem of genericHuman (SysBioChalmers/LiverCellMetabolismSimulation), a genome-scale metabolic model of Homo sapiens: 35 reactions and 49 genes.

1. HMR_0712, EC 1.1.1.42
   isocitrate + NADP+ => AKG + CO2 + H+ + NADPH  (compartment p)
   Genes: IDH1 or IDH2

2. HMR_3992, EC 1.6.2.2
   2 ferricytochrome B5 + H+ + NADH <=> 2 ferrocytochrome B5 + NAD+  (cytosol)
   Genes: CYB5R4 or CYB5R3 or CYB5R1 or CYB5R2 or CYB5R5

3. HMR_4228, EC 1.13.11.6
   3-hydroxyanthranilate + O2 => 2-amino-3-carboxymuconate semialdehyde  (cytosol)
   Genes: HAAO

4. HMR_4263, EC 3.6.1.22
   H2O + NAD+ => AMP + H+ + nicotinamide D-ribonucleotide  (cytosol)
   Genes: NUDT12

5. HMR_4259, EC 3.5.1.42
   H+ + H2O + nicotinamide D-ribonucleotide => NH3 + nicotinate ribonucleotide  (cytosol)

6. HMR_4252, EC 3.1.3.5
   H2O + nicotinate ribonucleotide => nicotinate D-ribonucleoside + Pi  (cytosol)
   Genes: ACP3 or NT5C2 or NT5C1A or NT5C3A or NT5C or NT5E or NT5C3B or RBAK or NT5C1B or NT5M

7. HMR_4253
   ATP + nicotinate D-ribonucleoside => ADP + nicotinate ribonucleotide  (cytosol)

8. HMR_4254, EC 2.4.2.11
   H+ + nicotinate + PRPP <=> nicotinate ribonucleotide + PPi  (cytosol)
   Genes: NAPRT

9. HMR_4257, EC 2.7.7.1, 2.7.7.18
   ATP + nicotinate ribonucleotide <=> deamido-NAD + PPi  (cytosol)
   Genes: NMNAT2 or NMNAT3 or NMNAT1

10. HMR_4255, EC 3.6.1.22, 3.6.1.9
   deamido-NAD + H2O => AMP + nicotinate ribonucleotide  (cytosol)
   Genes: NUDT12 or ENPP3 or ENPP1

11. HMR_4260, EC 6.3.5.1
   ATP + deamido-NAD + glutamine + H2O => AMP + glutamate + NAD+ + PPi  (cytosol)
   Genes: NADSYN1

12. HMR_4261, EC 6.3.5.1
   ATP + deamido-NAD + NH3 => AMP + NAD+ + PPi  (cytosol)
   Genes: NADSYN1

13. HMR_4662, EC 2.4.2.1
   nicotinate D-ribonucleoside + Pi => H+ + nicotinate + ribose-1-phosphate  (cytosol)
   Genes: PNP

14. HMR_8791, EC 2.4.2.1
   H+ + nicotinamide + ribose-1-phosphate <=> nicotinamide ribonucleoside + Pi  (cytosol)
   Genes: PNP

15. HMR_4265, EC 2.7.1.22
   ATP + nicotinamide ribonucleoside => ADP + H+ + nicotinamide D-ribonucleotide  (cytosol)
   Genes: NMRK2 or NMRK1

16. HMR_4262, EC 2.4.2.12
   nicotinamide D-ribonucleotide + PPi <=> nicotinamide + PRPP  (cytosol)
   Genes: NAMPT

17. HMR_7676, EC 2.1.1.1
   H+ + nicotinamide + SAM => 1-methylnicotinamide + SAH  (cytosol)
   Genes: NNMT

18. HMR_7677, EC 1.2.3.1
   1-methylnicotinamide + H2O + O2 => H+ + H2O2 + N1-methyl-4-pyridone-5-carboxamide  (cytosol)
   Genes: AOX1

19. HMR_7678, EC 1.2.3.1
   1-methylnicotinamide + H2O + O2 => H+ + H2O2 + N1-methyl-2-pyridone-5-carboxamide  (cytosol)
   Genes: AOX1

20. HMR_4251, EC 2.4.2.19
   H+ + PRPP + quinolinate => CO2 + nicotinate ribonucleotide + PPi  (cytosol)
   Genes: QPRT

21. HMR_4264, EC 3.1.3.5
   H+ + H2O + nicotinamide D-ribonucleotide => nicotinamide ribonucleoside + Pi  (cytosol)
   Genes: ACP3 or NT5C2 or NT5C1A or NT5C3A or NT5C or NT5E or NT5C3B or NT5C1B or NT5M

22. HMR_4267, EC 2.7.7.1
   ATP + H+ + nicotinamide D-ribonucleotide => NAD+ + PPi  (mitochondrion)
   Genes: NMNAT2 or NMNAT3 or NMNAT1

23. HMR_4268, EC 2.7.1.23
   ATP + NAD+ => ADP + NADP+  (mitochondrion)
   Genes: NADK or NADK2

24. HMR_4269, EC 2.7.1.23
   ATP + NAD+ => ADP + NADP+  (cytosol)
   Genes: NADK or NADK2

25. HMR_4270, EC 3.1.3.2
   H2O + NADP+ => NAD+ + Pi  (cytosol)
   Genes: ACP3 or ACP5 or ACP4 or ACP1 or PXYLP1 or ACP6 or ACP7 or LOC101060704

26. HMR_4276, EC 2.7.7.1
   ATP + nicotinate ribonucleotide <=> deamido-NAD + PPi  (nucleus)
   Genes: NMNAT1

27. HMR_4278, EC 6.3.5.1
   ATP + deamido-NAD + NH3 => AMP + NAD+ + PPi  (nucleus)
   Genes: NADSYN1

28. HMR_4279, EC 2.7.1.23
   ATP + NAD+ => ADP + NADP+  (nucleus)
   Genes: NADK or NADK2

29. HMR_7142, EC 3.2.2.5
   H2O + NAD+ => ADP-ribose + H+ + nicotinamide  (compartment s)
   Genes: CD38 or BST1

30. HMR_7143, EC 3.2.2.5
   H2O + NAD+ => ADP-ribose + H+ + nicotinamide  (cytosol)
   Genes: CD38 or BST1

31. HMR_7623, EC 2.4.2.31
   [protein]-L-arginine + NAD+ => [protein]-omega-N-(ADP-D-ribosyl)-L-arginine + H+ + nicotinamide  (cytosol)
   Genes: SIRT6 or ART4 or ART1 or ART3 or ART5

32. HMR_7625, EC 2.4.2.31
   [protein]-L-arginine + NAD+ => N(omega)-(ADP-D-ribosyl)-L-arginine + nicotinamide  (cytosol)
   Genes: SIRT6 or ART4 or ART1 or ART3 or ART5

33. HMR_7627, EC 3.2.2.5
   H2O + NADP+ => ADP-ribose-2-phosphate + H+ + nicotinamide  (cytosol)
   Genes: CD38 or BST1

34. HMR_8788, EC 3.2.2.5
   H2O + NADP+ => ADP-ribose-2-phosphate + H+ + nicotinamide  (compartment s)
   Genes: CD38 or BST1

35. HMR_8790, EC 2.7.7.1
   ATP + H+ + nicotinamide D-ribonucleotide => NAD+ + PPi  (nucleus)
   Genes: NMNAT1

Subsystem: Nicotinate and nicotinamide metabolism